FNEF8-bin_29_2_model_KBase_model (celawson87/reverseEcology): Naphthalene degradation
Organism: an organism or community that the file does not name
10 reactions and 8 genes.
The model file names no subsystems; reactions are grouped by the subsystem or pathway that their identifiers have in BiGG, VMH, KEGG or MetaCyc, so a group may be only a fragment of its pathway.

1. rxn04723, EC 1.2.1.-
   H2O + NAD + 3-Methylsalicylaldehyde <=> NADH + 2 H+ + 3-Methylsalicylate  (cytosol_0)
   Genes: FNEF8-bin_29_2.genome.CDS.3890

2. salicylate NADH oxygen oxidoreductase 1 hydroxylating decarboxylating, EC 1.14.13.1
   NADH + O2 + 2 H+ + 3-Methylsalicylate => H2O + NAD + CO2 + 3-Methylcatechol  (cytosol_0)
   Genes: FNEF8-bin_29_2.genome.CDS.2819 or FNEF8-bin_29_2.genome.CDS.2812 or FNEF8-bin_29_2.genome.CDS.3439

3. 2 naphthylmethanol NAD oxidoreductase, EC 1.1.1.1
   NAD + (2-Naphthyl)methanol <=> NADH + H+ + 2-Naphthaldehyde  (cytosol_0)
   Genes: FNEF8-bin_29_2.genome.CDS.4117 or FNEF8-bin_29_2.genome.CDS.3729 or FNEF8-bin_29_2.genome.CDS.4067 or FNEF8-bin_29_2.genome.CDS.4078

4. rxn04737, EC 1.2.1.-
   H2O + NAD + 2-Naphthaldehyde <=> NADH + 2 H+ + 2-Naphthoic acid  (cytosol_0)
   Genes: FNEF8-bin_29_2.genome.CDS.3890

5. salicylaldehyde:NAD+ oxidoreductase, EC 1.2.1.-, 1.2.1.65
   H2O + NAD + Salicylaldehyde <=> NADH + 2 H+ + SALC  (cytosol_0)
   Genes: FNEF8-bin_29_2.genome.CDS.3890

6. salicylate NADH oxygen oxidoreductase 1 hydroxylating decarboxylating, EC 1.14.13.1
   NADH + O2 + 2 H+ + m-Cresotic acid => H2O + NAD + CO2 + 4-Methylcatechol  (cytosol_0)
   Genes: FNEF8-bin_29_2.genome.CDS.3439 or FNEF8-bin_29_2.genome.CDS.2812 or FNEF8-bin_29_2.genome.CDS.2819

7. 1 hydroxymethylnaphthalene NAD oxidoreductase, EC 1.1.1.1
   NAD + 1-Naphthalenemethanol <=> NADH + H+ + 1-Naphthaldehyde  (cytosol_0)
   Genes: FNEF8-bin_29_2.genome.CDS.4078 or FNEF8-bin_29_2.genome.CDS.4067 or FNEF8-bin_29_2.genome.CDS.3729 or FNEF8-bin_29_2.genome.CDS.4117

8. rxn04727, EC 1.2.1.-
   H2O + NAD + 1-Naphthaldehyde <=> NADH + 2 H+ + 1-Naphthoic acid  (cytosol_0)
   Genes: FNEF8-bin_29_2.genome.CDS.3890

9. rxn04744, EC 1.2.1.-
   H2O + NAD + 4-Hydroxymethylsalicylaldehyde <=> NADH + 2 H+ + 4-Hydroxymethylsalicylate  (cytosol_0)
   Genes: FNEF8-bin_29_2.genome.CDS.3890

10. salicylate NADH oxygen oxidoreductase 1 hydroxylating decarboxylating, EC 1.14.13.1
   NADH + O2 + 2 H+ + 4-Hydroxymethylsalicylate => H2O + NAD + CO2 + 4-Hydroxymethylcatechol  (cytosol_0)
   Genes: FNEF8-bin_29_2.genome.CDS.2812 or FNEF8-bin_29_2.genome.CDS.2819 or FNEF8-bin_29_2.genome.CDS.3439

Genes: FNEF8-bin_29_2.genome.CDS.3890, FNEF8-bin_29_2.genome.CDS.4117, FNEF8-bin_29_2.genome.CDS.3729, FNEF8-bin_29_2.genome.CDS.4067, FNEF8-bin_29_2.genome.CDS.4078, FNEF8-bin_29_2.genome.CDS.2819, FNEF8-bin_29_2.genome.CDS.2812, FNEF8-bin_29_2.genome.CDS.3439